Butanoate metabolism in Candidatus Portiera aleyrodidarum BT-B-HRs
Subsystem of Path2Models BMID000000142370, a genome-scale metabolic model of Candidatus Portiera aleyrodidarum BT-B-HRs. It holds 3 reactions and 5 genes.
The model assigns no subsystems; reactions are grouped by the KEGG pathway of their KEGG reaction, so a group may be only a fragment of its pathway. Arrows are two-way because the pipeline did not curate directions.

- H(+) + 2 pyruvate <-> CO(2) + 2-acetyllactate in the intracellular. pyruvate:pyruvate acetaldehydetransferase (decarboxylating) (EC 2.2.1.6, 4.1.3.18), encoded by C530_271 or C530_272.
- H(+) + CO(2) + reduced ferredoxin + acetyl-CoA(4-) <-> CoA + oxidized ferredoxin + pyruvate in the intracellular. pyruvate:ferredoxin 2-oxidoreductase (CoA-acetylating) (EC 1.2.7.-, 1.2.7.1), encoded by C530_114 or C530_139 or C530_140.
- CoA + pyruvate <-> acetyl-CoA(4-) + formate in the intracellular. Acetyl-CoA:formate C-acetyltransferase (EC 1.97.1.4, 2.3.1.54), encoded by C530_114 or C530_139 or C530_140.

Genes: C530_271, C530_272, C530_114, C530_139, C530_140